KBase model GCF_001685465.1: Folate biosynthesis
Organism: Vibrio scophthalmi
15 reactions and 15 genes.
The model file names no subsystems; reactions are grouped by the subsystem or pathway that their identifiers have in BiGG, VMH, KEGG or MetaCyc, so a group may be only a fragment of its pathway.

- NADH + H+ + Dihydrobiopterin <-> NAD + Tetrahydrobiopterin in the cytosol. 5,6,7,8-tetrahydrobiopterin:NAD+ oxidoreductase (EC 1.5.1.34, 1.6.99.7), encoded by VSVS12_RS15210. KEGG R01793.
- NADPH + H+ + Dihydrobiopterin <-> NADP + Tetrahydrobiopterin in the cytosol. 5,6,7,8-tetrahydrobiopterin:NADP+ oxidoreductase (EC 1.5.1.34), encoded by VSVS12_RS15210. KEGG R01794.
- L-Glutamine + Chorismate <-> L-Glutamate + ADC in the cytosol. chorismate:L-glutamine aminotransferase (EC 2.6.1.85), encoded by VSVS12_RS02240 or VSVS12_RS06980 or VSVS12_RS09350. KEGG R01716.
- ATP + L-Glutamate + Dihydropteroate -> ADP + Phosphate + H+ + Dihydrofolate in the cytosol. 7,8-dihydropteroate:L-glutamate ligase (ADP-forming) (EC 6.3.2.12, 6.3.2.17), encoded by VSVS12_RS11200. KEGG R02237.
- ATP + L-Glutamate + Tetrahydrofolate -> ADP + Phosphate + H+ + THF-L-glutamate in the cytosol. Tetrahydrofolate:L-glutamate gamma-ligase (ADP-forming) (EC 6.3.2.17), encoded by VSVS12_RS11200. KEGG R00942.
- ADC -> Pyruvate + H+ + ABEE in the cytosol. 4-amino-4-deoxychorismate pyruvate-lyase (EC 4.1.3.38), encoded by VSVS12_RS06145. KEGG R05553.
- ABEE + 2-Amino-4-hydroxy-6-hydroxymethyl-7-8-dihydropteridinediphosphate -> PPi + H+ + Dihydropteroate in the cytosol. 2-amino-4-hydroxy-6-hydroxymethyl-7,8-dihydropteridine-diphosphate:4-aminobenzoate 2-amino-4-hydroxydihydropteridine-6-methenyltransferase (EC 2.5.1.15), encoded by VSVS12_RS03625. KEGG R03067.
- ABEE + 6-hydroxymethyl dihydropterin <-> H2O + Dihydropteroate in the cytosol. 2-amino-4-hydroxy-6-hydroxymethyl-7,8-dihydropteridine:4-aminobenzoate 2-amino-4-hydroxydihydropteridine-6-methenyltransferase (EC 2.5.1.15), encoded by VSVS12_RS03625. KEGG R03066.
- H2O + GTP -> Formamidopyrimidine nucleoside triphosphate in the cytosol. GTP 8,9-hydrolase (EC 3.5.4.16), encoded by VSVS12_RS18655. KEGG R00428.
- H2O + Formamidopyrimidine nucleoside triphosphate <-> Formate + H+ + 2,5-Diaminopyrimidine nucleoside triphosphate in the cytosol. formamidopyrimidine nucleoside triphosphate amidohydrolase (EC 3.5.4.16), encoded by VSVS12_RS18655. KEGG R05046.
- 2,5-Diaminopyrimidine nucleoside triphosphate <-> 2,5-Diamino-6-(5'-triphosphoryl-3',4'-trihydroxy-2'-oxopentyl)- amino-4-oxopyrimidine in the cytosol. 2,5-Diaminopyrimidine nucleoside triphosphate mutase (EC 3.5.4.16), encoded by VSVS12_RS18655. KEGG R05048.
- 2,5-Diamino-6-(5'-triphosphoryl-3',4'-trihydroxy-2'-oxopentyl)- amino-4-oxopyrimidine -> H2O + 7,8-Dihydroneopterin 3'-triphosphate in the cytosol. 2-Amino-4-hydroxy-6-(erythro-1,2,3-trihydroxypropyl) dihydropteridine triphosphate hydrolase (EC 3.5.4.16), encoded by VSVS12_RS18655. KEGG R04639.
- 3 H2O + 7,8-Dihydroneopterin 3'-triphosphate -> 3 Phosphate + 3 H+ + Dihydroneopterin in the cytosol. 2-Amino-4-hydroxy-6-(erythro-1,2,3-trihydroxypropyl) dihydropteridine triphosphate phosphohydrolase (alkaline optimum) (EC 3.1.3.1), encoded by VSVS12_RS10320 and VSVS12_RS17530 and VSVS12_RS08100 and VSVS12_RS17985. KEGG R04620.
- Dihydroneopterin <-> Glycolaldehyde + 6-hydroxymethyl dihydropterin in the cytosol. 2-amino-4-hydroxy-6-(D-erythro-1,2,3-trihydroxypropyl)-7,8-dihydropteridine glycolaldehyde-lyase (EC 4.1.2.25), encoded by VSVS12_RS13735. KEGG R03504.
- ATP + 6-hydroxymethyl dihydropterin <-> AMP + H+ + 2-Amino-4-hydroxy-6-hydroxymethyl-7-8-dihydropteridinediphosphate in the cytosol. ATP:2-amino-4-hydroxy-6-hydroxymethyl-7,8-dihydropteridine 6'-pyrophosphotransferase (EC 2.7.6.3), encoded by VSVS12_RS03390 and VSVS12_RS13730. KEGG R03503.